De Novo Triacylglycerol Biosynthesis TG(24:0/20:0/22:2(13Z,16Z)) (SMP0020168, PW021043)

Organism: Homo sapiens
Category: Metabolic

Description
A triglyceride (TG, triacylglycerol, TAG, or triacylglyceride) is an ester derived from glycerol and three fatty acids. Triglycerides are the main constituents of body fat in humans and other animals, as well as vegetable fat. They are also present in the blood to enable the bidirectional transference of adipose fat and blood glucose from the liver, and are a major component of human skin oils. (Wikipedia) De novo biosynthesis of triglycerides is also known as the phosphatidic acid pathway, and it is mainly associated with the liver and adipose tissue. All membrane-localized enzymes are coloured dark green in the image. First, dihydroxyacetone phosphate (or glycerone phosphate) from glycolysis is used by the cytosolic enzyme glycerol-3-phosphate dehydrogenase [NAD(+)] to synthesize sn-glycerol 3-phosphate. Second, the mitochondrial outer membrane enzyme glycerol-3-phosphate acyltransferase esterifies an acyl-group to the sn-1 position of sn-glycerol 3-phosphate to form 1-acyl-sn-glycerol 3-phosphate (lysophosphatidic acid or LPA). The next three steps are localized to the endoplasmic reticulum membrane. The enzyme 1-acyl-sn-glycerol-3-phosphate acyltransferase converts LPA into phosphatidic acid (1,2-diacyl-sn-glycerol 3-phosphate) by esterifying an acyl-group to the sn-2 position of the glycerol backbone. Next, magnesium-dependent phosphatidate phosphatase catalyzes the conversion of phosphatidic acid into diacylglycerol. Last, the enzyme diacylglycerol O-acyltransferase synthesizes triacylglycerol from diacylglycerol and a fatty acyl-CoA.

Reactions and transport
1. NADH + Dihydroxyacetone phosphate + Hydrogen Ion => NAD + Glycerol 3-phosphate; catalyst: Glycerol-3-phosphate dehydrogenase [NAD(+)], cytoplasmic (GPD1)
2. Tetracosanoyl-CoA + Glycerol 3-phosphate => Coenzyme A + LPA(24:0/0:0); catalyst: Glycerol-3-phosphate acyltransferase 1, mitochondrial (GPAM)
3. Eicosanoyl-CoA + LPA(24:0/0:0) => Coenzyme A + PA(24:0/20:0); catalyst: 1-acyl-sn-glycerol-3-phosphate acyltransferase alpha (AGPAT1)
4. Water + PA(24:0/20:0) => DG(24:0/20:0/0:0) + Phosphate; catalyst: Phosphatidate phosphatase LPIN1 (LPIN1)
5. DG(24:0/20:0/0:0) + Docosadienoyl-CoA => Coenzyme A + TG(24:0/20:0/22:2(13Z,16Z)); catalyst: Diacylglycerol O-acyltransferase 1 (DGAT1)

Linked pathways
Glycolysis via Dihydroxyacetone phosphate

Proteins
Glycerol-3-phosphate acyltransferase 1, mitochondrial (GPAM, Q9HCL2); Glycerol-3-phosphate dehydrogenase [NAD(+)], cytoplasmic (GPD1, P21695); 1-acyl-sn-glycerol-3-phosphate acyltransferase alpha (AGPAT1, Q99943); Diacylglycerol O-acyltransferase 1 (DGAT1, O75907); Phosphatidate phosphatase LPIN1 (LPIN1, Q14693)

Metabolites
Coenzyme A; DG(24:0/20:0/0:0); Dihydroxyacetone phosphate; Docosadienoyl-CoA; Eicosanoyl-CoA; Glycerol 3-phosphate; Hydrogen Ion; LPA(24:0/0:0); NAD; NADH; PA(24:0/20:0); Phosphate; TG(24:0/20:0/22:2(13Z,16Z)); Tetracosanoyl-CoA; Water

References
PMID 18238778, PMID 21873652, PMID 16214399, PMID 8944226, PMID 24549054, PMID 7772607, PMID 14702039, PMID 17974005